Metabolic pathways - Balearica regulorum gibbericeps (East African grey crowned-crane) (part 10 of 12)
KEGG pathway breg01100
Organism: Balearica regulorum gibbericeps (East African grey crowned-crane) (Eukaryotes > Animals > Birds > other Neoaves)
Derived from the reference map by orthology, which does not show that the pathway is active here.
Only part of this genome's gene assignments is listed here.

## Further reactions
  3'-Phosphoadenylyl sulfate <=> Adenylyl sulfate. 3'-Phosphoadenylyl sulfate + H2O <=> Adenylyl sulfate + Orthophosphate (R00508, EC 3.1.3.7). Catalysed by 3'(2'), 5'-bisphosphate nucleotidase: BPNT1 (104630410); Golgi-resident PAP phosphatase: BPNT2 (104636808).
  D-Galactose <=> Galactitol. D-Galactose + NADH + H+ <=> Galactitol + NAD+ (R01093, EC 1.1.1.21). Catalysed by aldehyde reductase: 104632186, 104632770, 104640134, 104640135.
  D-Galactose <=> Galactitol. D-Galactose + NADPH + H+ <=> Galactitol + NADP+ (R01095, EC 1.1.1.21). Catalysed by aldehyde reductase: 104632186, 104632770, 104640134, 104640135.
  UDP-alpha-D-galactose <=> Lactose. UDP-alpha-D-galactose + D-Glucose <=> UDP + Lactose (R00503, EC 2.4.1.22). Catalysed by beta-1,4-galactosyltransferase 1: B4GALT1; beta-1,4-galactosyltransferase 2: B4GALT2.
  Lactose <=> alpha-D-Glucose + D-Galactose. Lactose + H2O <=> alpha-D-Glucose + D-Galactose (R01678, EC 3.2.1.108, 3.2.1.23). Catalysed by lactase-phlorizin hydrolase: LCT (104640666); beta-galactosidase: GLB1.
  Raffinose <=> Sucrose. Raffinose + H2O <=> D-Galactose + Sucrose (R01103, EC 3.2.1.22). Catalysed by alpha-galactosidase: GLA (104634021).
  Melibiose <=> D-Glucose. Melibiose + H2O <=> D-Galactose + D-Glucose (R01101, EC 3.2.1.22). Catalysed by alpha-galactosidase: GLA.
  D-Gal alpha 1->6D-Gal alpha 1->6D-Glucose <=> D-Galactose. D-Gal alpha 1->6D-Gal alpha 1->6D-Glucose + H2O <=> D-Galactose + Melibiose (R05549, EC 3.2.1.22). Catalysed by alpha-galactosidase: GLA.
  Raffinose <=> Stachyose. Stachyose + H2O <=> Raffinose + D-Galactose (R03634, EC 3.2.1.22). Catalysed by alpha-galactosidase: GLA.
  1-Alkyl-2-acylglycerol <=> 1-Alkyl-2-acylglycerophosphoethanolamine. CDP-ethanolamine + 1-Alkyl-2-acylglycerol <=> CMP + 1-Alkyl-2-acylglycerophosphoethanolamine (R06364, EC 2.7.8.1). Catalysed by ethanolaminephosphotransferase: 104629208, SELENOI; choline/ethanolamine phosphotransferase: CEPT1.
  sn-Glycerol 3-phosphate <=> Glycerone phosphate. sn-Glycerol 3-phosphate + NAD+ <=> Glycerone phosphate + NADH + H+ (R00842, EC 1.1.1.8). Catalysed by glycerol-3-phosphate dehydrogenase (NAD+): 104629245, GPD1 (104630128), GPD1L (104632996).
  sn-Glycerol 3-phosphate <=> Glycerol. ATP + Glycerol <=> ADP + sn-Glycerol 3-phosphate (R00847, EC 2.7.1.30). Catalysed by glycerol kinase: GK (104641035).
  sn-Glycerol 3-phosphate <=> Glycerone phosphate. sn-Glycerol 3-phosphate + FAD <=> Glycerone phosphate + FADH2 (R00848, EC 1.1.5.3). Catalysed by glycerol-3-phosphate dehydrogenase: GPD2 (104637166).
  1-Alkyl-2-acetyl-sn-glycerol <=> 2-Acetyl-1-alkyl-sn-glycero-3-phosphocholine. CDP-choline + 1-Alkyl-2-acetyl-sn-glycerol <=> CMP + 2-Acetyl-1-alkyl-sn-glycero-3-phosphocholine (R04321, EC 2.7.8.2). Catalysed by diacylglycerol cholinephosphotransferase: CHPT1; choline/ethanolamine phosphotransferase: CEPT1.
  2-Acetyl-1-alkyl-sn-glycero-3-phosphocholine <=> 1-Organyl-2-lyso-sn-glycero-3-phosphocholine. Acetyl-CoA + 1-Organyl-2-lyso-sn-glycero-3-phosphocholine <=> CoA + 2-Acetyl-1-alkyl-sn-glycero-3-phosphocholine (R03437, EC 2.3.1.67). Catalysed by lysophosphatidylcholine acyltransferase / lyso-PAF acetyltransferase: LPCAT2 (104640109).
  1-Organyl-2-lyso-sn-glycero-3-phosphocholine <=> 1-Radyl-2-acyl-sn-glycero-3-phosphocholine. Acyl-CoA + 1-Organyl-2-lyso-sn-glycero-3-phosphocholine <=> CoA + 1-Radyl-2-acyl-sn-glycero-3-phosphocholine (R03438, EC 2.3.1.23). Catalysed by lysophosphatidylcholine acyltransferase / lyso-PAF acetyltransferase: LPCAT2.
  1-Organyl-2-lyso-sn-glycero-3-phosphocholine <=> 1-Radyl-2-acyl-sn-glycero-3-phosphocholine. 1-Radyl-2-acyl-sn-glycero-3-phosphocholine + H2O <=> 1-Organyl-2-lyso-sn-glycero-3-phosphocholine + Carboxylate (R07387, EC 3.1.1.4). Catalysed by secretory phospholipase A2: PLA2G10, PLA2G12B, PLA2G12A, PLA2G1B, 104640126, 104640128, 104640129, PLA2G2E, 104642204; phospholipase B1, membrane-associated: PLB1; cytosolic phospholipase A2: 104631606, 104631758, PLA2G4F, 104635160, 104635161, 104638772, 104638773, 104638896, 104640104, PLA2G4A; calcium-independent phospholipase A2: PLA2G6.
  2-Acetyl-1-alkyl-sn-glycero-3-phosphocholine <=> 1-Organyl-2-lyso-sn-glycero-3-phosphocholine. 2-Acetyl-1-alkyl-sn-glycero-3-phosphocholine + H2O <=> 1-Organyl-2-lyso-sn-glycero-3-phosphocholine + Acetate (R04452, EC 3.1.1.47). Catalysed by platelet-activating factor acetylhydrolase: PAFAH2 (104632261), PLA2G7 (104638589); platelet-activating factor acetylhydrolase IB subunit alpha: PAFAH1B1 (104637242); platelet-activating factor acetylhydrolase IB subunit beta/gamma: PAFAH1B2 (104633971).
  1,2-Diacyl-sn-glycerol <=> Phosphatidate. ATP + 1,2-Diacyl-sn-glycerol <=> ADP + Phosphatidate (R02240, EC 2.7.1.107). Catalysed by diacylglycerol kinase (ATP): DGKE (104629548), DGKI (104632061), 104637016, DGKD (104638513), DGKZ (104639101).
  N-Acetyl-D-glucosamine 6-phosphate <=> D-Glucosamine 6-phosphate. N-Acetyl-D-glucosamine 6-phosphate + H2O <=> D-Glucosamine 6-phosphate + Acetate (R02059, EC 3.5.1.25). Catalysed by N-acetylglucosamine-6-phosphate deacetylase: AMDHD2 (104632679).
  cis-4-Hydroxy-D-proline <=> 1-Pyrroline-4-hydroxy-2-carboxylate. cis-4-Hydroxy-D-proline + Oxygen <=> 1-Pyrroline-4-hydroxy-2-carboxylate + Hydrogen peroxide (R04221, EC 1.4.3.3). Catalysed by D-amino-acid oxidase: DAO.
  3-(Methylthio)propanoate <=> 1,2-Dihydroxy-5-(methylthio)pent-1-en-3-one. 1,2-Dihydroxy-5-(methylthio)pent-1-en-3-one + Oxygen <=> 3-(Methylthio)propanoate + Formate + CO (R07363, EC 1.13.11.53). Catalysed by 1,2-dihydroxy-3-keto-5-methylthiopentene dioxygenase: ADI1.
  Phytic acid <=> 1-Diphosinositol pentakisphosphate. ATP + Phytic acid <=> ADP + 1-Diphosinositol pentakisphosphate (R05799, EC 2.7.4.24). Catalysed by inositol-hexakisphosphate/diphosphoinositol-pentakisphosphate 1-kinase: PPIP5K1 (104629480), 104633520.
  1-Diphosinositol pentakisphosphate <=> 1D-myo-Inositol 1,5-bis(diphosphate) 2,3,4,6-tetrakisphosphate. ATP + 1-Diphosinositol pentakisphosphate <=> ADP + 1D-myo-Inositol 1,5-bis(diphosphate) 2,3,4,6-tetrakisphosphate (R10548, EC 2.7.4.21). Catalysed by inositol-hexakisphosphate 5-kinase: IP6K3 (104629770), IP6K2 (104634957), IP6K1 (104637224).
  Phytic acid <=> 5-PP-InsP5. ATP + Phytic acid <=> ADP + 5-PP-InsP5 (R09087, EC 2.7.4.21). Catalysed by inositol-hexakisphosphate 5-kinase: IP6K3, IP6K2, IP6K1.
  5-PP-InsP5 <=> 1D-myo-Inositol 1,5-bis(diphosphate) 2,3,4,6-tetrakisphosphate. ATP + 5-PP-InsP5 <=> ADP + 1D-myo-Inositol 1,5-bis(diphosphate) 2,3,4,6-tetrakisphosphate (R08964, EC 2.7.4.24). Catalysed by inositol-hexakisphosphate/diphosphoinositol-pentakisphosphate 1-kinase: PPIP5K1, 104633520.
  Calcidiol <=> Secalciferol. Calcidiol + 2 Reduced adrenal ferredoxin + 2 H+ + Oxygen <=> Secalciferol + 2 Oxidized adrenal ferredoxin + H2O (R09516, EC 1.14.15.16). Catalysed by vitamin D3 24-hydroxylase: CYP24A1 (104629802).
  Calcitriol <=> Calcitetrol. Calcitriol + 2 Reduced adrenal ferredoxin + 2 H+ + Oxygen <=> Calcitetrol + 2 Oxidized adrenal ferredoxin + H2O (R09515, EC 1.14.15.16). Catalysed by vitamin D3 24-hydroxylase: CYP24A1.
  1-Acylglycerol <=> 1,2-Diacyl-sn-glycerol. Acyl-CoA + 1-Acylglycerol <=> CoA + 1,2-Diacyl-sn-glycerol (R03755, EC 2.3.1.22). Catalysed by 2-acylglycerol O-acyltransferase 2: MOGAT2 (104637865); 2-acylglycerol O-acyltransferase 1: MOGAT1 (104639966).
  1-Acylglycerol <=> 1,2-Diacyl-sn-glycerol. 2,3-Dehydroacyl-CoA + 1-Acylglycerol <=> CoA + 1,2-Diacyl-sn-glycerol (R03756, EC 2.3.1.22). Catalysed by 2-acylglycerol O-acyltransferase 2: MOGAT2; 2-acylglycerol O-acyltransferase 1: MOGAT1.
  Lactosylceramide <=> Globotriaosylceramide. H2O + Globotriaosylceramide <=> D-Galactose + Lactosylceramide (R05961, EC 3.2.1.22). Catalysed by alpha-galactosidase: GLA.
  Globotriaosylceramide <=> Globoside. H2O + Globoside <=> N-Acetyl-D-galactosamine + Globotriaosylceramide (R05963, EC 3.2.1.52). Catalysed by hexosaminidase: HEXA, HEXB.
  Globoside <=> Galactosylgloboside. UDP-D-galactose + Globoside <=> UDP + Galactosylgloboside (R05964, EC 2.4.1.-). Catalysed by beta-1,3-galactosyltransferase 5: B3GALT5.
  Galactosylgloboside <=> Monosialylgalactosylgloboside. CMP-N-acetylneuraminate + Galactosylgloboside <=> CMP + Monosialylgalactosylgloboside (R05967, EC 2.4.3.2). Catalysed by beta-galactoside alpha-2,3-sialyltransferase (sialyltransferase 4A): ST3GAL1.
  Globoside <=> IV4-alpha-Gal-Gb4Cer. UDP-D-galactose + Globoside <=> UDP + IV4-alpha-Gal-Gb4Cer (R11376, EC 2.4.1.228). Catalysed by lactosylceramide 4-alpha-galactosyltransferase: 104631509, 104631658.
  IV4-alpha-Gal-Gb4Cer <=> NORint. UDP-N-acetyl-D-galactosamine + IV4-alpha-Gal-Gb4Cer <=> UDP + NORint (R11379, EC 2.4.1.79). Catalysed by galactosylgalactosylglucosylceramide beta-D-acetylgalactosaminyltransferase: B3GALNT1.
  NORint <=> NOR2 antigen. UDP-D-galactose + NORint <=> UDP + NOR2 antigen (R11377, EC 2.4.1.228). Catalysed by lactosylceramide 4-alpha-galactosyltransferase: 104631509, 104631658.
  GM1 <=> GD1a. CMP-N-acetylneuraminate + GM1 <=> CMP + GD1a (R05942, EC 2.4.3.2). Catalysed by beta-galactoside alpha-2,3-sialyltransferase (sialyltransferase 4A): ST3GAL1.
  GD1a <=> GT1a. CMP-N-acetylneuraminate + GD1a <=> CMP + GT1a (R05943, EC 2.4.3.-). Catalysed by alpha-N-acetyl-neuraminate alpha-2,8-sialyltransferase (sialyltransferase 8E): ST8SIA5.
  GM2 <=> GM1. GM1 + H2O <=> GM2 + D-Galactose (R06010, EC 3.2.1.23). Catalysed by beta-galactosidase: GLB1.
  GM3 <=> GM2. GM2 + H2O <=> GM3 + N-Acetyl-D-galactosamine (R06004, EC 3.2.1.52). Catalysed by hexosaminidase: HEXA, HEXB.
  GD1b <=> GT1b. CMP-N-acetylneuraminate + GD1b <=> CMP + GT1b (R05949, EC 2.4.3.2). Catalysed by beta-galactoside alpha-2,3-sialyltransferase (sialyltransferase 4A): ST3GAL1.
  GT1b <=> GQ1b. CMP-N-acetylneuraminate + GT1b <=> CMP + GQ1b (R05950, EC 2.4.99.-). Catalysed by alpha-N-acetyl-neuraminate alpha-2,8-sialyltransferase (sialyltransferase 8E): ST8SIA5.
  Choline phosphate <=> Choline. Choline phosphate + H2O <=> Choline + Orthophosphate (R06871, EC 3.1.3.75). Catalysed by phosphoethanolamine/phosphocholine phosphatase: PHOSPHO1 (104631774).
  Phosphatidylethanolamine <=> Phosphatidate. Phosphatidylethanolamine + H2O <=> Ethanolamine + Phosphatidate (R02051, EC 3.1.4.4). Catalysed by phospholipase D1/2: PLD1; phospholipase D3/4: PLD3, PLD4.
  Phosphatidylethanolamine <=> Phosphatidylserine. Phosphatidylethanolamine + L-Serine <=> Phosphatidylserine + Ethanolamine (R07376, EC 2.7.8.29). Catalysed by phosphatidylserine synthase 2: PTDSS2 (104644142).
  CDP-diacylglycerol <=> Phosphatidylglycerophosphate. CDP-diacylglycerol + sn-Glycerol 3-phosphate <=> CMP + Phosphatidylglycerophosphate (R01801, EC 2.7.8.5). Catalysed by CDP-diacylglycerol---glycerol-3-phosphate 3-phosphatidyltransferase: PGS1 (104630230).
  CDP-diacylglycerol + Phosphatidylglycerol <=> Cardiolipin. Phosphatidylglycerol + CDP-diacylglycerol <=> Cardiolipin + CMP (R02030, EC 2.7.8.41). Catalysed by cardiolipin synthase (CMP-forming): CRLS1 (104641239).
  D-Glucose 6-phosphate <=> D-Glucose. ATP + D-Glucose <=> ADP + D-Glucose 6-phosphate (R00299, EC 2.7.1.1). Catalysed by hexokinase: HK3, HK1, HK2, HKDC1.
  D-Glucose 6-phosphate <=> D-Glucose. D-Glucose 6-phosphate + H2O <=> D-Glucose + Orthophosphate (R00303, EC 3.1.3.9). Catalysed by glucose-6-phosphatase: G6PC2.
  D-Glucose 6-phosphate <=> D-Fructose 6-phosphate (R00771, EC 5.3.1.9). Catalysed by glucose-6-phosphate isomerase: GPI.
  D-Glucose 6-phosphate <=> 1D-myo-Inositol 3-phosphate (R07324, EC 5.5.1.4). Catalysed by myo-inositol-1-phosphate synthase: ISYNA1 (104641600).
  D-Ornithine <=> 5-Amino-2-oxopentanoic acid. D-Ornithine + H2O + Oxygen <=> 5-Amino-2-oxopentanoic acid + Ammonia + Hydrogen peroxide (R02457, EC 1.4.3.3). Catalysed by D-amino-acid oxidase: DAO.
  Lactosylceramide <=> Glucosylceramide. Lactosylceramide + H2O <=> Glucosylceramide + D-Galactose (R03355, EC 3.2.1.23). Catalysed by beta-galactosidase: GLB1.
  Asialo-GM1 <=> GM1b. CMP-N-acetylneuraminate + Asialo-GM1 <=> CMP + GM1b (R05957, EC 2.4.3.2). Catalysed by beta-galactoside alpha-2,3-sialyltransferase (sialyltransferase 4A): ST3GAL1.
  GM1b <=> GD1c. CMP-N-acetylneuraminate + GM1b <=> CMP + GD1c (R05958). Catalysed by alpha-N-acetyl-neuraminate alpha-2,8-sialyltransferase (sialyltransferase 8E): ST8SIA5.
  Lactosylceramide <=> Lactosylceramide sulfate. 3'-Phosphoadenylyl sulfate + Lactosylceramide <=> Adenosine 3',5'-bisphosphate + Lactosylceramide sulfate (R12960, EC 2.8.2.11). Catalysed by galactosylceramide sulfotransferase: GAL3ST1.
  Lactosylceramide sulfate <=> Gangliotriaosylceramide-II3 sulfate. Gangliotriaosylceramide-II3 sulfate + H2O <=> Lactosylceramide sulfate + N-Acetyl-D-galactosamine (R12963, EC 3.2.1.52). Catalysed by hexosaminidase: HEXA, HEXB.
  Lactosylceramide <=> Lactosylceramide sulfate. Lactosylceramide sulfate + H2O <=> Lactosylceramide + Sulfate (R12961, EC 3.1.6.8). Catalysed by arylsulfatase A: ARSA.
  Glutathione <=> Cys-Gly. Glutathione + H2O <=> Cys-Gly + L-Glutamate (R00494, EC 3.4.19.13). Catalysed by gamma-glutamyltranspeptidase / glutathione hydrolase: GGT7 (104643805); gamma-glutamyltranspeptidase / glutathione hydrolase / leukotriene-C4 hydrolase: GGT5 (104635980), GGT1 (104638251).
  Cys-Gly <=> Glycine + L-Cysteine. Cys-Gly + H2O <=> L-Cysteine + Glycine (R00899, EC 3.4.11.1). Catalysed by cytosol aminopeptidase: LAP3 (104629234).
  Glutathione <=> (5-L-Glutamyl)-L-amino acid. Glutathione + L-Amino acid <=> Cys-Gly + (5-L-Glutamyl)-L-amino acid (R01262, EC 2.3.2.2). Catalysed by gamma-glutamyltranspeptidase / glutathione hydrolase: GGT7; gamma-glutamyltranspeptidase / glutathione hydrolase / leukotriene-C4 hydrolase: GGT5, GGT1.
  (5-L-Glutamyl)-L-amino acid <=> 5-Oxoproline. (5-L-Glutamyl)-L-amino acid <=> 5-Oxoproline + L-Amino acid (R03749, EC 4.3.2.9). Catalysed by gamma-glutamylcyclotransferase: GGCT.
  Glutathione <=> R-S-Glutathione. RX + Glutathione <=> Halide + R-S-Glutathione (R03522, EC 2.5.1.18). Catalysed by glutathione S-transferase: MGST3 (104629498), 104630001, 104630174, 104630932, MGST2 (104630960), 104631155, 104632194, GSTO1 (104636763), 104640550, 104640866, MGST1 (104641214); prostaglandin-H2 D-isomerase / glutathione transferase: HPGDS (104635870); glutathione S-transferase kappa 1: GSTK1 (104630211); glutathione transferase: LANCL1 (104642149).
  R-S-Glutathione <=> R-S-Cysteinylglycine. R-S-Glutathione + H2O <=> R-S-Cysteinylglycine + L-Glutamate (R03916, EC 2.3.2.2). Catalysed by gamma-glutamyltranspeptidase / glutathione hydrolase: GGT7; gamma-glutamyltranspeptidase / glutathione hydrolase / leukotriene-C4 hydrolase: GGT5, GGT1.
  R-S-Cysteinylglycine <=> S-Substituted L-cysteine. R-S-Cysteinylglycine + H2O <=> S-Substituted L-cysteine + Glycine (R04951, EC 3.4.11.1). Catalysed by cytosol aminopeptidase: LAP3.
  Glutathione <=> 5-Oxoproline + Cys-Gly. Glutathione <=> Cys-Gly + 5-Oxoproline (R11861, EC 4.3.2.7). Catalysed by glutathione-specific gamma-glutamylcyclotransferase: CHAC2 (104631519), CHAC1 (104635892).
  Glutathione disulfide <=> Glutathione. Hydrogen peroxide + 2 Glutathione <=> Glutathione disulfide + 2 H2O (R00274, EC 1.11.1.9). Catalysed by glutathione peroxidase: GPX8 (104639921), GPX7 (104642148).
  Glutathione disulfide <=> Glutathione. Insulin + 2 Glutathione <=> Reduced insulin + Glutathione disulfide (R02824, EC 1.8.4.2). Catalysed by protein-disulfide reductase (glutathione): TXNDC12 (104633036).
  Glutathione disulfide <=> Glutathione. Lipid hydroperoxide + 2 Glutathione <=> Lipid + Glutathione disulfide + 2 H2O (R03167, EC 1.11.1.12). Catalysed by phospholipid-hydroperoxide glutathione peroxidase: GPX4 (104631930).
  Glutathione disulfide <=> Glutathione. Protein dithiol + Glutathione disulfide <=> Protein disulfide + 2 Glutathione (R03915, EC 1.8.4.2). Catalysed by protein-disulfide reductase (glutathione): TXNDC12.
  Glutathione disulfide <=> Glutathione. 2 Glutathione + ROOH <=> Glutathione disulfide + H2O + ROH (R12578, EC 1.11.1.27). Catalysed by peroxiredoxin 6: PRDX6.
  Lc4Cer <=> 3'-isoLM1. CMP-N-acetylneuraminate + Lc4Cer <=> CMP + 3'-isoLM1 (R06153, EC 2.4.3.6). Catalysed by N-acetyllactosaminide alpha-2,3-sialyltransferase (sialyltransferase 6): ST3GAL3 (104632437); beta-galactoside alpha-2,3-sialyltransferase (sialyltransferase 4C): ST3GAL4 (104631952).
  3'-isoLM1 <=> Fuc-3'-isoLM1. GDP-L-fucose + 3'-isoLM1 <=> GDP + Fuc-3'-isoLM1 (R06165, EC 2.4.1.65). Catalysed by galactoside 3(4)-fucosyltransferase 3: 104641470.
  IV2Fuc-Lc4Cer <=> IV2Fuc,III4Fuc-Lc4Cer. GDP-L-fucose + IV2Fuc-Lc4Cer <=> GDP + IV2Fuc,III4Fuc-Lc4Cer (R06163, EC 2.4.1.65). Catalysed by galactoside 3(4)-fucosyltransferase 3: 104641470.
  IV2Fuc-Lc4Cer <=> Type IB glycolipid. UDP-D-galactose + IV2Fuc-Lc4Cer <=> UDP + Type IB glycolipid (R06168, EC 2.4.1.37). Catalysed by histo-blood group ABO system transferase: 104633466.
  Type IB glycolipid <=> BLeb glycolipid. GDP-L-fucose + Type IB glycolipid <=> GDP + BLeb glycolipid (R06164, EC 2.4.1.65). Catalysed by galactoside 3(4)-fucosyltransferase 3: 104641470.
  Paragloboside <=> nLc5Cer. UDP-N-acetyl-D-glucosamine + Paragloboside <=> UDP + nLc5Cer (R05975, EC 2.4.1.149). Catalysed by N-acetyllactosaminide beta-1,3-N-acetylglucosaminyltransferase: B3GNT2 (104631330); beta-1,3-N-acetylglucosaminyltransferase 4: B3GNT4 (104638544).
  nLc5Cer <=> nLc6Cer. UDP-D-galactose + nLc5Cer <=> UDP + nLc6Cer (R06033, EC 2.4.1.-). Catalysed by beta-1,4-galactosyltransferase 1: B4GALT1; beta-1,4-galactosyltransferase 3: B4GALT3; beta-1,4-galactosyltransferase 4: B4GALT4.
  Type II B antigen <=> III3,IV2Fuca,IV3Gala-nLc4-Cer. Type II B antigen + GDP-L-fucose <=> III3,IV2Fuca,IV3Gala-nLc4-Cer + GDP (R13174, EC 2.4.1.65). Catalysed by galactoside 3(4)-fucosyltransferase 3: 104641470.
  IV2Fuc-nLc4Cer <=> Type II B antigen. UDP-D-galactose + IV2Fuc-nLc4Cer <=> UDP + Type II B antigen (R06029, EC 2.4.1.37). Catalysed by histo-blood group ABO system transferase: 104633466.
  IV2Fuc-nLc4Cer <=> III3,IV2Fuc-nLc4Cer. GDP-L-fucose + IV2Fuc-nLc4Cer <=> GDP + III3,IV2Fuc-nLc4Cer (R06095, EC 2.4.1.152, 2.4.1.65). Catalysed by galactoside 3(4)-fucosyltransferase 3: 104641470; 4-galactosyl-N-acetylglucosaminide 3-alpha-L-fucosyltransferase: FUT9 (104633436).
  Paragloboside <=> III3Fuc-nLc4Cer. GDP-L-fucose + Paragloboside <=> GDP + III3Fuc-nLc4Cer (R06025, EC 2.4.1.152, 2.4.1.65). Catalysed by galactoside 3(4)-fucosyltransferase 3: 104641470; 4-galactosyl-N-acetylglucosaminide 3-alpha-L-fucosyltransferase: FUT9.
  Paragloboside <=> IV4Gala-nLc4-Cer. UDP-D-galactose + Paragloboside <=> UDP + IV4Gala-nLc4-Cer (R11375, EC 2.4.1.228). Catalysed by lactosylceramide 4-alpha-galactosyltransferase: 104631509, 104631658.
  Paragloboside <=> PX2. UDP-N-acetyl-D-galactosamine + Paragloboside <=> UDP + PX2 (R11378, EC 2.4.1.79). Catalysed by galactosylgalactosylglucosylceramide beta-D-acetylgalactosaminyltransferase: B3GALNT1.
  Dolichyl diphosphate <=> Dolichyl phosphate. Dolichyl diphosphate + H2O <=> Dolichyl phosphate + Orthophosphate (R01004, EC 3.6.1.43). Catalysed by dolichyldiphosphatase: DOLPP1 (104634305).
  Peptide <=> L-Proline. Peptide + H2O <=> L-Proline + Peptide (R00135, EC 3.4.11.5). Catalysed by cytosol aminopeptidase: LAP3.
  Pyridoxal <=> Pyridoxal phosphate. Pyridoxal phosphate + H2O <=> Pyridoxal + Orthophosphate (R00173, EC 3.1.3.74). Catalysed by pyridoxal phosphate phosphatase PHOSPHO2: PHOSPHO2.
  P1,P3-Bis(5'-adenosyl) triphosphate <=> ADP. P1,P3-Bis(5'-adenosyl) triphosphate + H2O <=> ADP + AMP (R00187, EC 3.6.1.29). Catalysed by bis(5'-adenosyl)-triphosphatase: FHIT (104634519); ectonucleotide pyrophosphatase/phosphodiesterase family member 4: ENPP4 (104635522).
  4-Hydroxy-2-oxoglutarate <=> Glyoxylate. 4-Hydroxy-2-oxoglutarate <=> Pyruvate + Glyoxylate (R00470, EC 4.1.3.16). Catalysed by 4-hydroxy-2-oxoglutarate aldolase: HOGA1.
  L-Asparagine <=> L-Aspartate. L-Asparagine + H2O <=> L-Aspartate + Ammonia (R00485, EC 3.5.1.1). Catalysed by L-asparaginase / beta-aspartyl-peptidase: ASRGL1 (104643420).
  L-Asparagine <=> L-Aspartate. ATP + L-Aspartate + L-Glutamine + H2O <=> AMP + Diphosphate + L-Asparagine + L-Glutamate (R00578, EC 6.3.5.4). Catalysed by asparagine synthase (glutamine-hydrolysing): ASNS (104634905).
  ITP <=> IDP. ITP + H2O <=> IDP + Orthophosphate (R00719, EC 3.6.1.5). Catalysed by apyrase: 104634551, 104634553, ENTPD3, ENTPD1.
  IDP <=> IMP. IDP + H2O <=> IMP + Orthophosphate (R00961, EC 3.6.1.5, 3.6.1.6). Catalysed by apyrase: 104634551, 104634553, ENTPD3, ENTPD1; ectonucleoside triphosphate diphosphohydrolase 5/6: ENTPD5, ENTPD6; soluble calcium-activated nucleotidase 1: CANT1; ectonucleoside triphosphate diphosphohydrolase 4: ENTPD4.
  ITP <=> IMP. ITP + H2O <=> IMP + Diphosphate (R00720, EC 3.6.1.66). Catalysed by XTP/dITP diphosphohydrolase: ITPA.
  ITP <=> IDP. ATP + IDP <=> ADP + ITP (R00722, EC 2.7.4.6). Catalysed by nucleoside-diphosphate kinase: 104629446, NME3, NME7, 104630957, NME6.
  Ethanol <=> Acetaldehyde. Ethanol + NADP+ <=> Acetaldehyde + NADPH + H+ (R00746, EC 1.1.1.2). Catalysed by alcohol dehydrogenase (NADP+): AKR1A1.
  Ethanol <=> Acetaldehyde. Ethanol + NAD+ <=> Acetaldehyde + NADH + H+ (R00754, EC 1.1.1.1). Catalysed by S-(hydroxymethyl)glutathione dehydrogenase / alcohol dehydrogenase: ADH5; alcohol dehydrogenase 1/7: 104641281, 104641282.
  D-Sorbitol <=> D-Fructose. D-Sorbitol + NAD+ <=> D-Fructose + NADH + H+ (R00875, EC 1.1.1.14). Catalysed by L-iditol 2-dehydrogenase: SORD.
  P1,P4-Bis(5'-uridyl) tetraphosphate <=> UTP. P1,P4-Bis(5'-uridyl) tetraphosphate + H2O <=> UTP + UMP (R00969, EC 3.6.1.17). Catalysed by bis(5'-nucleosidyl)-tetraphosphatase: NUDT2.
  Dolichyl phosphate D-mannose <=> GDP-mannose + Dolichyl phosphate. GDP-mannose + Dolichyl phosphate <=> GDP + Dolichyl phosphate D-mannose (R01009, EC 2.4.1.83). Catalysed by dolichol-phosphate mannosyltransferase: DPM1 (104630243); dolichol phosphate-mannose biosynthesis regulatory protein: DPM2.
  D-Ribose <=> D-Ribose 5-phosphate. ATP + D-Ribose <=> ADP + D-Ribose 5-phosphate (R01051, EC 2.7.1.15). Catalysed by ribokinase: RBKS (104638167).
  ADP-ribose <=> D-Ribose 5-phosphate. ADP-ribose + H2O <=> AMP + D-Ribose 5-phosphate (R01054, EC 3.6.1.13, 3.6.1.53). Catalysed by manganese-dependent ADP-ribose/CDP-alcohol diphosphatase: ADPRM (104636056); ADP-ribose diphosphatase / 8-oxo-dGDP phosphatase / ADP-D-ribose pyrophosphorylase: NUDT5 (104638044); ADP-ribose diphosphatase: NUDT9 (104630183).
  Histamine <=> L-Histidine. L-Histidine <=> Histamine + CO2 (R01167, EC 4.1.1.22). Catalysed by histidine decarboxylase: HDC (104634058).
  P1,P4-Bis(5'-guanosyl) tetraphosphate <=> GTP. P1,P4-Bis(5'-guanosyl) tetraphosphate + H2O <=> GTP + GMP (R01232, EC 3.6.1.17). Catalysed by bis(5'-nucleosidyl)-tetraphosphatase: NUDT2.
  2-Oxosuccinamate <=> Oxaloacetate. 2-Oxosuccinamate + H2O <=> Oxaloacetate + Ammonia (R00348, EC 3.5.1.3). Catalysed by omega-amidase: NIT2.
  Acyl-[acyl-carrier protein] <=> trans-2,3-Dehydroacyl-[acyl-carrier protein]. Acyl-[acyl-carrier protein] + NADP+ <=> trans-2,3-Dehydroacyl-[acyl-carrier protein] + NADPH + H+ (R01404, EC 1.3.1.-). Catalysed by fatty acid synthase, animal type: FASN; mitochondrial enoyl-[acyl-carrier protein] reductase / trans-2-enoyl-CoA reductase: MECR.
  D-Xylose <=> Xylitol. Xylitol + NADP+ <=> D-Xylose + NADPH + H+ (R01431, EC 1.1.1.21). Catalysed by aldehyde reductase: 104632186, 104632770, 104640134, 104640135.
  Cob(I)alamin <=> Cobamide coenzyme. ATP + Cob(I)alamin <=> Triphosphate + Cobamide coenzyme (R01492, EC 2.5.1.17). Catalysed by cob(I)alamin adenosyltransferase: MMAB.
  Deoxycytidine <=> dCMP. dCMP + H2O <=> Deoxycytidine + Orthophosphate (R01664, EC 3.1.3.5, 3.1.3.89). Catalysed by 5'-nucleotidase: NT5C, NT5C1A, NT5C1B, 104640541, NT5C2, NT5M; 5'-deoxynucleotidase: HDDC2; 5'-nucleotidase: NT5E.
  Deoxycytidine <=> dCMP. ATP + Deoxycytidine <=> ADP + dCMP (R01666, EC 2.7.1.74). Catalysed by deoxycitidine/deoxyadenosine/deoxyguanosine kinase: DCK.
  Butanoic acid <=> Butanoyl-CoA. ATP + Butanoic acid + CoA <=> AMP + Diphosphate + Butanoyl-CoA (R01176, EC 6.2.1.2). Catalysed by medium-chain acyl-CoA synthetase: 104629212, 104629359, ACSM3 (104629724), 104639435.
  Pyridoxal <=> 4-Pyridoxate. Pyridoxal + Oxygen + H2O <=> 4-Pyridoxate + Hydrogen peroxide (R01709, EC 1.2.3.1). Catalysed by aldehyde oxidase: AOX1.
  (R)-S-Lactoylglutathione <=> (R)-Lactate. (R)-S-Lactoylglutathione + H2O <=> Glutathione + (R)-Lactate (R01736, EC 3.1.2.6). Catalysed by hydroxyacylglutathione hydrolase: HAGH (104638566).
  D-Sorbitol <=> alpha-D-Glucose. D-Sorbitol + NADP+ <=> alpha-D-Glucose + NADPH + H+ (R01787, EC 1.1.1.21). Catalysed by aldehyde reductase: 104632186, 104632770, 104640134, 104640135.
  Sedoheptulose <=> Sedoheptulose 7-phosphate. ATP + Sedoheptulose <=> ADP + Sedoheptulose 7-phosphate (R01844, EC 2.7.1.14). Catalysed by sedoheptulokinase: SHPK (104641112).
  D-Glucosamine <=> D-Glucosamine 6-phosphate. ATP + D-Glucosamine <=> ADP + D-Glucosamine 6-phosphate (R01961, EC 2.7.1.1). Catalysed by hexokinase: HK3, HK1, HK2, HKDC1.
  Imidazole-4-acetaldehyde <=> Imidazole-4-acetate. Imidazole-4-acetaldehyde + NAD+ + H2O <=> Imidazole-4-acetate + NADH + H+ (R04065, EC 1.2.1.3). Catalysed by aldehyde dehydrogenase (NAD+): ALDH2; aldehyde dehydrogenase family 9 member A1: ALDH9A1; aldehyde dehydrogenase family 7 member A1: ALDH7A1.
  Histamine <=> N-Methylhistamine. S-Adenosyl-L-methionine + Histamine <=> S-Adenosyl-L-homocysteine + N-Methylhistamine (R02155, EC 2.1.1.8). Catalysed by histamine N-methyltransferase: HNMT (104641906).
  N-Methylhistamine <=> Methylimidazole acetaldehyde. N-Methylhistamine + H2O + Oxygen <=> Methylimidazole acetaldehyde + Ammonia + Hydrogen peroxide (R04674, EC 1.4.3.4). Catalysed by monoamine oxidase: 104635932, 104635933.
  Methylimidazole acetaldehyde <=> Methylimidazoleacetic acid. Methylimidazole acetaldehyde + NAD+ + H2O <=> Methylimidazoleacetic acid + NADH + H+ (R04996, EC 1.2.1.5). Catalysed by aldehyde dehydrogenase (NAD(P)+): 104634770, 104641978.
  5alpha-Pregnane-3,20-dione <=> Progesterone. 5alpha-Pregnane-3,20-dione + NADP+ <=> Progesterone + NADPH + H+ (R02208, EC 1.3.1.22). Catalysed by 3-oxo-5-alpha-steroid 4-dehydrogenase 2: SRD5A2.
  Prostaglandin H2 <=> Prostaglandin G2. Prostaglandin H2 + Acceptor + H2O <=> Prostaglandin G2 + Reduced acceptor (R00073, EC 1.14.99.1). Catalysed by prostaglandin-endoperoxide synthase 1: PTGS1 (104644031); prostaglandin-endoperoxide synthase 2: PTGS2 (104632878).
  Prostaglandin G2 <=> Arachidonate. Arachidonate + 2 Oxygen <=> Prostaglandin G2 (R01590, EC 1.14.99.1). Catalysed by prostaglandin-endoperoxide synthase 1: PTGS1; prostaglandin-endoperoxide synthase 2: PTGS2.
  Arachidonate <=> Phosphatidylcholine. Phosphatidylcholine + H2O <=> 1-Acyl-sn-glycero-3-phosphocholine + Arachidonate (R01317, EC 3.1.1.4). Catalysed by secretory phospholipase A2: PLA2G10, PLA2G12B, PLA2G12A, PLA2G1B, 104640126, 104640128, 104640129, PLA2G2E, 104642204; phospholipase B1, membrane-associated: PLB1; cytosolic phospholipase A2: 104631606, 104631758, PLA2G4F, 104635160, 104635161, 104638772, 104638773, 104638896, 104640104, PLA2G4A; calcium-independent phospholipase A2: PLA2G6.
  Arachidonate <=> 14,15-EET. Arachidonate + Oxygen + NADPH + H+ <=> 14,15-EET + NADP+ + H2O (R07048, EC 1.14.14.1). Catalysed by cytochrome P450 family 2 subfamily C: 104630155, 104637583; cytochrome P450 family 2 subfamily J: 104632733, 104632734.
  Arachidonate <=> 11,12-EET. Arachidonate + Oxygen + NADPH + H+ <=> 11,12-EET + NADP+ + H2O (R07050, EC 1.14.14.1). Catalysed by cytochrome P450 family 2 subfamily C: 104630155, 104637583; cytochrome P450 family 2 subfamily J: 104632733, 104632734.
  Arachidonate <=> 8,9-EET. Arachidonate + Oxygen + NADPH + H+ <=> 8,9-EET + NADP+ + H2O (R07051, EC 1.14.14.1). Catalysed by cytochrome P450 family 2 subfamily C: 104630155, 104637583; cytochrome P450 family 2 subfamily J: 104632733, 104632734.
  Arachidonate <=> 5,6-EET. Arachidonate + Oxygen + NADPH + H+ <=> 5,6-EET + NADP+ + H2O (R07052, EC 1.14.14.1). Catalysed by cytochrome P450 family 2 subfamily C: 104630155, 104637583; cytochrome P450 family 2 subfamily J: 104632733, 104632734.
